One subsystem of 525326.3 (emmamglass/ProbioticsAndWomensHealth), a genome-scale metabolic model of Lactobacillus paragasseri JV-V03: 18 reactions and 21 genes.
The model file names no subsystems; reactions are grouped by the subsystem or pathway that their identifiers have in BiGG, VMH, KEGG or MetaCyc, so a group may be only a fragment of its pathway.
Gene identifiers with a prefix, such as lpw:LpgJCM5343_13170, appear to be sequence matches in KEGG and can belong to other species.

1. Phosphoglucomutase, EC 5.4.2.2, 5.4.2.7
   Ribose 1-phosphate <-> alpha-D-Ribose 5-phosphate  (cytosol)
   Genes: lpw:LpgJCM5343_13170 or salx:SALLE_v1c03860

2. Transketolase, EC 2.2.1.1
   D-Xylulose5-phosphate + alpha-D-Ribose 5-phosphate <-> Sedoheptulose7-phosphate + Glyceraldehyde3-phosphate  (cytosol)
   Genes: ljo:LJ_1266 or apv:Apar_0129 or ljo:LJ_1267

3. D-Fructose 6-phosphate:D-glyceraldehyde-3-phosphate glycolaldehyde transferase, EC 2.2.1.1
   D-Xylulose5-phosphate + D-Erythrose4-phosphate <-> 6-O-phosphonato-beta-D-fructofuranose + Glyceraldehyde3-phosphate  (cytosol)
   Genes: ljo:LJ_1266 or apv:Apar_0129 or ljo:LJ_1267

4. 2-Deoxy-D-Ribose-5-Phosphate Acetaldehyde-Lyase (D-Glyceraldehyde-3-Phosphate-Forming), EC 4.1.2.4
   deoxyribose-5-phosphate <-> Acetaldehyde + Glyceraldehyde3-phosphate  (cytosol)
   Genes: lpw:LpgJCM5343_14320

5. Sedoheptulose-7-Phosphate:D-Glyceraldehyde-3-Phosphate Glyceronetransferase, EC 2.2.1.2
   Glyceraldehyde3-phosphate + Sedoheptulose7-phosphate <-> D-fructose-6-phosphate + D-Erythrose4-phosphate  (cytosol)

6. Ribokinase, EC 2.7.1.15
   ATP + D-Ribose <-> ADP + H+ + ribose-5-phosphate  (cytosol)
   Genes: mbj:KQ51_01759 or lpw:LpgJCM5343_05790

7. 5-phosphoribose isomerase, EC 5.3.1.6
   ribose-5-phosphate <-> D-Ribulose5-phosphate  (cytosol)
   Genes: lpw:LpgJCM5343_05800 or lpw:LpgJCM5343_15220

8. Phosphogluconate Dehydrogenase (Decarboxylating), EC 1.1.1.351, 1.1.1.44
   6-Phospho-D-gluconate + NADP <-> NADPH + CO2 + D-Ribulose5-phosphate  (cytosol)
   Genes: snu:SPNA45_01674 or lpw:LpgJCM5343_18200

9. Erythrose-4-Phosphate Epimerase, EC 5.1.3.1
   D-Ribulose5-phosphate <-> D-Xylulose5-phosphate  (cytosol)
   Genes: lpw:LpgJCM5343_07190

10. D-Xylulose 5-Phosphate D-Glyceraldehyde-3-Phosphate-Lyase (Adding Phosphate; Acetyl-Phosphate-Forming), EC 4.1.2.22, 4.1.2.9
   Phosphate + D-Xylulose5-phosphate -> H2O + Glyceraldehyde3-phosphate + Acetylphosphate  (cytosol)
   Genes: lpw:LpgJCM5343_05860

11. 5-phosphoribose pyrophosphorylase, EC 2.7.6.1
   ATP + ribose-5-phosphate <-> AMP + H+ + PRPP  (cytosol)
   Genes: lga:LGAS_0101 or lpw:LpgJCM5343_02130

12. D-Glucono-1,5-lactone lactonohydrolase, EC 3.1.1.17
   Gluconolactone + H2O <-> GLCN + H+  (cytosol)
   Genes: gmr:GmarT_39380

13. Gluconokinase, EC 2.7.1.12
   ATP + GLCN <-> ADP + H+ + 6-Phospho-D-gluconate  (cytosol)
   Genes: lga:LGAS_0347

14. 6-Phosphogluconolactonase, EC 3.1.1.31
   6-phospho-D-glucono-1-5-lactone + H2O <-> H+ + 6-Phospho-D-gluconate  (cytosol)
   Genes: lpw:LpgJCM5343_13470

15. ATP:(R)-glycerate 2-phosphotransferase, EC 2.7.1.-, 2.7.1.165, 2.7.1.31
   Glycerate + ATP <-> 2-Phospho-D-glycerate + ADP + H+  (cytosol)
   Genes: lpw:LpgJCM5343_03470

16. 6-phosphoglucose dehydrogenase, EC 1.1.1.49
   NADP + beta-D-Glucose 6-phosphate <-> NADPH + H+ + 6-phospho-D-glucono-1-5-lactone  (cytosol)
   Genes: lpw:LpgJCM5343_04140

17. 2-Deoxy-D-ribose 1-phosphate 1,5-phosphomutase, EC 5.4.2.7
   deoxyribose-1-phosphate <-> deoxyribose-5-phosphate  (cytosol)

18. Deoxyribokinase, EC 2.7.1.15
   deoxyribose-5-phosphate + ADP + H+ <-> Thyminose + ATP  (cytosol)
   Genes: mbj:KQ51_01759 or lpw:LpgJCM5343_05790

Genes: lpw:LpgJCM5343_13170, salx:SALLE_v1c03860, ljo:LJ_1266, apv:Apar_0129, ljo:LJ_1267, lpw:LpgJCM5343_05800, lpw:LpgJCM5343_15220, mbj:KQ51_01759, lpw:LpgJCM5343_05790, gmr:GmarT_39380, lpw:LpgJCM5343_05860, lga:LGAS_0101, lpw:LpgJCM5343_02130, snu:SPNA45_01674, lpw:LpgJCM5343_18200, lpw:LpgJCM5343_03470, lpw:LpgJCM5343_13470, lpw:LpgJCM5343_04140, lpw:LpgJCM5343_14320, lpw:LpgJCM5343_07190, lga:LGAS_0347

Subsystem: Pentose phosphate pathway